Reactions with no subsystem in an organism or community that the file does not name (part 3 of 112)
Subsystem of pcSecKmarx (edkerk/pcSecYeastSpecies), a genome-scale metabolic model of an organism or community that the file does not name. It holds 17112 reactions and 738 genes.

- H2O + NADP(+) + aldophosphamide -> H+ + NADPH + carboxyphosphamide in the mitochondrion. carboxyphosphamide:NADP+ oxidoreductase, encoded by KLMA_20672.
- H+ + NADPH + carboxyphosphamide -> H2O + NADP(+) + aldophosphamide in the mitochondrion. carboxyphosphamide:NADP+ oxidoreductase, encoded by KLMA_20672.
- NADP(+) + S-(hydroxymethyl)glutathione -> NADPH + S-formylglutathione in the mitochondrion. S-(hydroxymethyl)glutathione:NADP+ oxidoreductase, encoded by KLMA_50315.
- NADH + S-formylglutathione -> NAD + S-(hydroxymethyl)glutathione in the mitochondrion. S-(hydroxymethyl)glutathione dehydrogenase, encoded by KLMA_50315.
- NAD + S-(hydroxymethyl)glutathione -> NADH + S-formylglutathione in the mitochondrion. S-(hydroxymethyl)glutathione dehydrogenase, encoded by KLMA_50315.
- NADH + S-formylglutathione -> NAD + S-(hydroxymethyl)glutathione in the mitochondrion. S-(hydroxymethyl)glutathione dehydrogenase, encoded by KLMA_40624.
- NAD + S-(hydroxymethyl)glutathione -> NADH + S-formylglutathione in the mitochondrion. S-(hydroxymethyl)glutathione dehydrogenase, encoded by KLMA_40624.
- NADP(+) + S-(hydroxymethyl)glutathione -> NADPH + S-formylglutathione in the mitochondrion. S-(hydroxymethyl)glutathione:NADP+ oxidoreductase, encoded by KLMA_40624.
- H+ + NADH + phenylacetaldehyde -> NAD + 2-phenylethanol in the mitochondrion. aldehyde dehydrogenase (2-phenylethanol, NAD), encoded by KLMA_40102.
- H+ + NADH + phenylacetaldehyde -> NAD + 2-phenylethanol in the mitochondrion. aldehyde dehydrogenase (2-phenylethanol, NAD), encoded by KLMA_40220.
- H+ + NADH + phenylacetaldehyde -> NAD + 2-phenylethanol in the mitochondrion. aldehyde dehydrogenase (2-phenylethanol, NAD), encoded by KLMA_80306.
- H+ + NADH + phenylacetaldehyde -> NAD + 2-phenylethanol in the mitochondrion. aldehyde dehydrogenase (2-phenylethanol, NAD), encoded by KLMA_20158.
- H+ + NADH + 4-hydroxyphenylacetaldehyde -> NAD + 4-hydroxyphenylethanol in the mitochondrion. 4-Hydroxyphenylethanol:NAD+ oxidoreductase, encoded by KLMA_40148.
- NAD + 4-hydroxyphenylethanol -> H+ + NADH + 4-hydroxyphenylacetaldehyde in the mitochondrion. 4-Hydroxyphenylethanol:NAD+ oxidoreductase, encoded by KLMA_40148.
- 3-hydroxyoctadecanoyl-CoA -> H2O + trans-octadec-2-enoyl-CoA in the mitochondrion. 3-hydroxyoctadecanoyl-CoA[m]=>H2O[m]+trans-octadec-2-enoyl-CoA[m], encoded by KLMA_30158.
- H+ + malonyl-CoA + palmitoyl-CoA -> CO2 + CoA + 3-oxooctadecanoyl-CoA in the mitochondrion. malonyl-CoA[m]+palmitoyl-CoA[m]=>3-oxooctadecanoyl-CoA[m]+carbon dioxide[m]+coenzyme A[m], encoded by KLMA_30357.
- H+ + malonyl-CoA + palmitoyl-CoA -> CO2 + CoA + 3-oxooctadecanoyl-CoA in the mitochondrion. malonyl-CoA[m]+palmitoyl-CoA[m]=>3-oxooctadecanoyl-CoA[m]+carbon dioxide[m]+coenzyme A[m], encoded by KLMA_50271.
- ACP1 + protein N6-(octanoyl)lysine -> octanoyl-ACP + apoprotein in the mitochondrion. octanoyl-[acp]:protein N6-octanoyltransferase, encoded by KLMA_50581.
- octanoyl-ACP + apoprotein -> ACP1 + protein N6-(octanoyl)lysine in the mitochondrion. octanoyl-[acp]:protein N6-octanoyltransferase, encoded by KLMA_50581.
- ACP1 + protein N6-(lipoyl)lysine -> apoprotein + lipoyl-[acp] in the mitochondrion. lipoyl-[acp]:protein N6-lipoyltransferase, encoded by KLMA_50581.
- apoprotein + lipoyl-[acp] -> ACP1 + protein N6-(lipoyl)lysine in the mitochondrion. lipoyl-[acp]:protein N6-lipoyltransferase, encoded by KLMA_50581.
- acetyl-CoA + acyl-CoA -> CoA + 3-oxoacyl-CoA in the mitochondrion. acetyl-CoA[m]+acyl-CoA[m]<=>3-oxoacyl-CoA[m]+coenzyme A[m], encoded by KLMA_20220.
- CoA + 3-oxoacyl-CoA -> acetyl-CoA + acyl-CoA in the mitochondrion. acetyl-CoA[m]+acyl-CoA[m]<=>3-oxoacyl-CoA[m]+coenzyme A[m], encoded by KLMA_20220.
- acetyl-CoA + myristoyl-CoA -> CoA + 3-oxopalmitoyl-CoA in the mitochondrion. myristoyl-CoA:acetylCoA C-myristoyltransferase, encoded by KLMA_20220.
- CoA + 3-oxopalmitoyl-CoA -> acetyl-CoA + myristoyl-CoA in the mitochondrion. myristoyl-CoA:acetylCoA C-myristoyltransferase, encoded by KLMA_20220.
- acetyl-CoA + (R)-carnitine -> CoA + O-acetylcarnitine in the mitochondrion. Acetyl-CoA:carnitine O-acetyltransferase, encoded by KLMA_30654.
- acetyl-CoA + (R)-carnitine -> CoA + O-acetylcarnitine in the mitochondrion. Acetyl-CoA:carnitine O-acetyltransferase, encoded by KLMA_10186.
- acetyl-CoA + (R)-carnitine -> CoA + O-acetylcarnitine in the mitochondrion. Acetyl-CoA:carnitine O-acetyltransferase, encoded by KLMA_60439.
- H+ + NADH + 3-oxopalmitoyl-CoA -> NAD + (S)-3-hydroxypalmitoyl-CoA in the mitochondrion. (S)-3-Hydroxyhexadecanoyl-CoA:NAD+ oxidoreductase, encoded by KLMA_70426.
- NAD + (S)-3-hydroxypalmitoyl-CoA -> H+ + NADH + 3-oxopalmitoyl-CoA in the mitochondrion. (S)-3-Hydroxyhexadecanoyl-CoA:NAD+ oxidoreductase, encoded by KLMA_70426.
- H+ + NADH + 3-oxopalmitoyl-CoA -> NAD + (S)-3-hydroxypalmitoyl-CoA in the mitochondrion. (S)-3-Hydroxyhexadecanoyl-CoA:NAD+ oxidoreductase, encoded by KLMA_30357.
- NAD + (S)-3-hydroxypalmitoyl-CoA -> H+ + NADH + 3-oxopalmitoyl-CoA in the mitochondrion. (S)-3-Hydroxyhexadecanoyl-CoA:NAD+ oxidoreductase, encoded by KLMA_30357.
- (S)-3-hydroxypalmitoyl-CoA -> H2O + hexadec-2-enoyl-CoA in the mitochondrion. (S)-3-Hydroxyhexadecanoyl-CoA hydro-lyase, encoded by KLMA_70426.
- H2O + hexadec-2-enoyl-CoA -> (S)-3-hydroxypalmitoyl-CoA in the mitochondrion. (S)-3-Hydroxyhexadecanoyl-CoA hydro-lyase, encoded by KLMA_70426.
- NAD + (S)-malate -> CO2 + pyruvate + NADH in the mitochondrion. (S)-malate:NAD+ oxidoreductase (decarboxylating), encoded by KLMA_60335.
- H+ + oxaloacetate -> CO2 + pyruvate in the mitochondrion. oxaloacetate carboxy-lyase (pyruvate-forming), encoded by KLMA_60335.
- S-adenosyl-L-methionine + 2-polyprenyl-3-methyl-5-hydroxy-6-methoxy-1,4-benzoquinone -> ubiquinone-6 + S-adenosyl-L-homocysteine in the mitochondrion. 2-polyprenyl-3-methyl-5-hydroxy-6-methoxy-1,4-benzoquinone[m]+S-adenosyl-L-methionine[m] => S-adenosyl-L-homocysteine[m]+ubiquinone-6[m], encoded by KLMA_10163.
- S-adenosyl-L-methionine + 3-polyprenyl-4,5-dihydroxybenzoate -> H+ + S-adenosyl-L-homocysteine + 3-polyprenyl-4-hydroxy-5-methoxybenzoate in the mitochondrion. 3-polyprenyl-4,5-dihydroxybenzoate[m]+S-adenosyl-L-methionine[m] => 3-polyprenyl-4-hydroxy-5-methoxybenzoate[m]+S-adenosyl-L-homocysteine[m], encoded by KLMA_10163.
- NAD + precorrin-2 -> H+ + NADH + sirohydrochlorin in the mitochondrion. S-Adenosyl-L-methionine:uroporphyrin-III C-methyltransferase, encoded by KLMA_10243.
- iron + sirohydrochlorin -> 2 H+ + siroheme in the mitochondrion. S-Adenosyl-L-methionine:uroporphyrin-III C-methyltransferase, encoded by KLMA_10243.
- 2 H+ + siroheme -> iron + sirohydrochlorin in the mitochondrion. S-Adenosyl-L-methionine:uroporphyrin-III C-methyltransferase, encoded by KLMA_10243.
- iron + protoporphyrin -> 2 H+ + ferroheme b in the mitochondrion. protoheme ferro-lyase (protoporphyrin-forming), encoded by KLMA_40178.
- apocytochrome c + ferroheme b -> cytochrome c in the mitochondrion. Cytochrome c apocytochrome-c-lyase, encoded by KLMA_80238.
- 10 ATP [cytoplasm] + 1e-06 CoA [cytoplasm] + 10 H2O [cytoplasm] + 1e-06 NAD [cytoplasm] + 1e-06 NADP(+) [cytoplasm] + 1e-06 glutathione [cytoplasm] + 1e-06 THF [cytoplasm] + 1e-06 FAD [cytoplasm] + 0.02 sulphate [cytoplasm] + 1e-06 3,5-cyclic AMP [cytoplasm] + 1e-06 TTP [cytoplasm] + 0.00099 riboflavin [cytoplasm] + 1e-06 ferroheme b [mitochondrion] + 0.152999 protein [cytoplasm] + 0.407 carbohydrate [cytoplasm] + 0.02949 lipid [cytoplasm] + 0.063 RNA [cytoplasm] + 0.039568 DNA [cytoplasm] -> 10 ADP [cytoplasm] + 10 phosphate [cytoplasm] + biomass [extracellular]. biomass pseudoreaction, no gene assigned.
- 4 H+ + uroporphyrinogen III -> 4 CO2 + coproporphyrinogen III in the mitochondrion. Uroporphyrinogen-III carboxy-lyase, encoded by KLMA_20181.
- 2 H+ + oxygen + coproporphyrinogen III -> 2 CO2 + 2 H2O + protoporphyrinogen in the mitochondrion. Coproporphyrinogen:oxygen oxidoreductase(decarboxylating), encoded by KLMA_40115.
- 3 oxygen + protoporphyrinogen -> protoporphyrin + 3 hydrogen peroxide in the mitochondrion. protoporphyrinogen-IX:oxygen oxidoreductase, encoded by KLMA_70313.
- NAD + (R)-3-hydroxylauroyl-CoA -> H+ + NADH + 3-oxolauroyl-CoA in the mitochondrion. (S)-3-hydroxydodecanoyl-CoA:NAD+ oxidoreductase, encoded by KLMA_70426.
- H+ + NADH + 3-oxolauroyl-CoA -> NAD + (R)-3-hydroxylauroyl-CoA in the mitochondrion. (S)-3-hydroxydodecanoyl-CoA:NAD+ oxidoreductase, encoded by KLMA_70426.
- NAD + (R)-3-hydroxylauroyl-CoA -> H+ + NADH + 3-oxolauroyl-CoA in the mitochondrion. (S)-3-hydroxydodecanoyl-CoA:NAD+ oxidoreductase, encoded by KLMA_30357.
- H+ + NADH + 3-oxolauroyl-CoA -> NAD + (R)-3-hydroxylauroyl-CoA in the mitochondrion. (S)-3-hydroxydodecanoyl-CoA:NAD+ oxidoreductase, encoded by KLMA_30357.
- (S)-lactate + 2 ferricytochrome c -> 2 H+ + pyruvate + 2 ferrocytochrome c in the mitochondrion. (S)-Lactate:ferricytochrome-c 2-oxidoreductase, encoded by KLMA_30013.
- 2 ferricytochrome c + (R)-lactate -> 2 H+ + pyruvate + 2 ferrocytochrome c in the mitochondrion. (R)-Lactate:ferricytochrome-c 2-oxidoreductase, encoded by KLMA_40583.
- 2 ferricytochrome c + (R)-lactate -> 2 H+ + pyruvate + 2 ferrocytochrome c in the mitochondrion. (R)-Lactate:ferricytochrome-c 2-oxidoreductase, encoded by KLMA_50301.
- 2 ferricytochrome c + (R)-lactate -> 2 H+ + pyruvate + 2 ferrocytochrome c in the mitochondrion. (R)-Lactate:ferricytochrome-c 2-oxidoreductase, encoded by KLMA_60482.
- 2 H2O + 2 ferricytochrome c -> 2 H+ + 2 ferrocytochrome c + hydrogen peroxide in the mitochondrion. ferrocytochrome-c:hydrogen-peroxide oxidoreductase, encoded by KLMA_50260.
- NAD + isocitrate -> CO2 + NADH + 2-oxoglutarate in the mitochondrion. Isocitrate:NAD+ oxidoreductase (decarboxylating), encoded by KLMA_20575.
- isocitrate -> H2O + cis-aconitate in the mitochondrion. isocitrate hydro-lyase (cis-aconitate-forming), encoded by KLMA_10153.
- H2O + cis-aconitate -> isocitrate in the mitochondrion. isocitrate hydro-lyase (cis-aconitate-forming), encoded by KLMA_30312.
- isocitrate -> H2O + cis-aconitate in the mitochondrion. isocitrate hydro-lyase (cis-aconitate-forming), encoded by KLMA_30312.
- NAD + enzyme N6-(dihydrolipoyl)lysine -> H+ + NADH + enzyme N6-(lipoyl)lysine in the mitochondrion. enzyme N6-(dihydrolipoyl)lysine:NAD+ oxidoreductase, encoded by KLMA_60420.
- H+ + NADH + enzyme N6-(lipoyl)lysine -> NAD + enzyme N6-(dihydrolipoyl)lysine in the mitochondrion. enzyme N6-(dihydrolipoyl)lysine:NAD+ oxidoreductase, encoded by KLMA_60420.
- homoisocitrate -> H2O + but-1-ene-1,2,4-tricarboxylic acid in the mitochondrion. Homoisocitrate hydro-lyase, encoded by KLMA_30527.
- H2O + 5,10-methenyl-THF -> H+ + 10-formyl-THF in the mitochondrion. 5,10-Methenyltetrahydrofolate 5-hydrolase (decyclizing), encoded by KLMA_60087.
- 10-formyl-THF + Met-tRNA(Met) -> H+ + THF + fMet-tRNA(fMet) in the mitochondrion. 10-Formyltetrahydrofolate:L-methionyl-tRNA N-formyltransferase, encoded by KLMA_20043.
- NAD + L-glycine + THF -> CO2 + 2 H+ + NADH + 5,10-methylenetetrahydrofolate + ammonium in the mitochondrion. glycine synthase;, encoded by KLMA_50333.
- NAD + L-glycine + THF -> CO2 + 2 H+ + NADH + 5,10-methylenetetrahydrofolate + ammonium in the mitochondrion. glycine synthase;, encoded by KLMA_60420.
- ATP + THF + formate -> 2 H+ + ADP + phosphate + 10-formyl-THF in the mitochondrion. Formate:tetrahydrofolate ligase (ADP-forming), encoded by KLMA_60087.
- H+ + 10-formyl-THF -> H2O + 5,10-methenyl-THF in the mitochondrion. 5,10-Methenyltetrahydrofolate 5-hydrolase (decyclizing), encoded by KLMA_60087.
- H2O + 5,10-methenyl-THF -> H+ + 10-formyl-THF in the mitochondrion. 5,10-Methenyltetrahydrofolate 5-hydrolase (decyclizing), encoded by KLMA_70359.
- H+ + 10-formyl-THF -> H2O + 5,10-methenyl-THF in the mitochondrion. 5,10-Methenyltetrahydrofolate 5-hydrolase (decyclizing), encoded by KLMA_70359.
- ATP + THF + formate -> 2 H+ + ADP + phosphate + 10-formyl-THF in the mitochondrion. Formate:tetrahydrofolate ligase (ADP-forming), encoded by KLMA_70359.
- CDP-diacylglycerol + L-serine -> CMP + phosphatidyl-L-serine in the mitochondrion. CDP-diacylglycerol:L-serine 3-phosphatidyltransferase, encoded by KLMA_20262.
- phosphatidyl-L-serine -> CO2 + phosphatidylethanolamine in the mitochondrion. Phsophatidyl-L-serine carboxy-lyase, encoded by KLMA_20751.
- phosphatidylethanolamine + G00141 -> diglyceride + G00151 in the mitochondrion. G00141[m]+phosphatidylethanolamine[m]=>diglyceride[m]+G00151[m], encoded by KLMA_50071.
- phosphatidylethanolamine + 6-O-[alpha-D-mannosyl-(1->4)-alpha-D-glucosaminyl]-O-acyl-1-phosphatidyl-1D-myo-inositol -> 6-O-{2-O-[(2-aminoethyl)phosphoryl]-alpha-D-mannosyl-(1->4)-alpha-D-glucosaminyl}-O-acyl-1-phosphatidyl-1D-myo-inositol + diglyceride in the mitochondrion. 6-O-[alpha-D-mannosyl-(1->4)-alpha-D-glucosaminyl]-O-acyl-1-phosphatidyl-1D-myo-inositol[m]+phosphatidylethanolamine[m]=>6-O-{2-O-[(2-aminoethyl)phosphoryl]-alpha-D-mannosyl-(1->4)-alpha-D-glucosaminyl}-O-acyl-1-phosphatidyl-1D-myo-inositol[m]+diglyceride[m], encoded by KLMA_50250.
- G10617 + 6-O-{2-O-[(2-aminoethyl)phosphoryl]-alpha-D-mannosyl-(1->4)-alpha-D-glucosaminyl}-O-acyl-1-phosphatidyl-1D-myo-inositol -> 6-O-{alpha-D-mannosyl-(1->6)-2-O-[(2-aminoethyl)phosphoryl]-alpha-D-mannosyl-(1->4)-alpha-D-glucosaminyl}-O-acyl-1-phosphatidyl-1D-myo-inositol + G10622 in the mitochondrion. 6-O-{2-O-[(2-aminoethyl)phosphoryl]-alpha-D-mannosyl-(1->4)-alpha-D-glucosaminyl}-O-acyl-1-phosphatidyl-1D-myo-inositol[m]+G10617[m]=>6-O-{alpha-D-mannosyl-(1->6)-2-O-[(2-aminoethyl)phosphoryl]-alpha-D-mannosyl-(1->4)-alpha-D-glucosaminyl}-O-acyl-1-phosphatidyl-1D-myo-inositol[m]+G10622[m], encoded by KLMA_60113.
- 6-O-{alpha-D-mannosyl-(1->6)-2-O-[(2-aminoethyl)phosphoryl]-alpha-D-mannosyl-(1->4)-alpha-D-glucosaminyl}-O-acyl-1-phosphatidyl-1D-myo-inositol + G10617 -> 6-O-{alpha-D-mannosyl-(1->2)-alpha-D-mannosyl-(1->6)-2-O-[(2-aminoethyl)phosphoryl]-alpha-D-mannosyl-(1->4)-alpha-D-glucosaminyl}-O-acyl-1-phosphatidyl-1D-myo-inositol + G10622 in the mitochondrion. 6-O-{alpha-D-mannosyl-(1->6)-2-O-[(2-aminoethyl)phosphoryl]-alpha-D-mannosyl-(1->4)-alpha-D-glucosaminyl}-O-acyl-1-phosphatidyl-1D-myo-inositol[m]+G10617[m]=>6-O-{alpha-D-mannosyl-(1->2)-alpha-D-mannosyl-(1->6)-2-O-[(2-aminoethyl)phosphoryl]-alpha-D-mannosyl-(1->4)-alpha-D-glucosaminyl}-O-acyl-1-phosphatidyl-1D-myo-inositol[m]+G10622[m], encoded by KLMA_60009.
- 6-O-{alpha-D-mannosyl-(1->2)-alpha-D-mannosyl-(1->6)-2-O-[(2-aminoethyl)phosphoryl]-alpha-D-mannosyl-(1->4)-alpha-D-glucosaminyl}-O-acyl-1-phosphatidyl-1D-myo-inositol + G10617 -> G10622 + G00140 in the mitochondrion. 6-O-{alpha-D-mannosyl-(1->2)-alpha-D-mannosyl-(1->6)-2-O-[(2-aminoethyl)phosphoryl]-alpha-D-mannosyl-(1->4)-alpha-D-glucosaminyl}-O-acyl-1-phosphatidyl-1D-myo-inositol[m]+G10617[m]=>G00140[m]+G10622[m], encoded by KLMA_10289.
- phosphatidyl-L-serine -> CO2 + phosphatidylethanolamine in the mitochondrion. Phsophatidyl-L-serine carboxy-lyase, encoded by KLMA_30194.
- ATP + L-valine + tRNA(Val), mitochondrial -> diphosphate + AMP + Val-tRNA(Val) in the mitochondrion. L-Valine:tRNAVal ligase (AMP-forming), encoded by KLMA_50431.
- 3 H+ + (2S,3R)-3-hydroxybutane-1,2,3-tricarboxylic acid -> H2O + (Z)-but-2-ene-1,2,3-tricarboxylate in the mitochondrion. (2S,3R)-3-Hydroxybutane-1,2,3-tricarboxylate hydro-lyase, encoded by KLMA_10153.
- H2O + (Z)-but-2-ene-1,2,3-tricarboxylate -> 3 H+ + (2S,3R)-3-hydroxybutane-1,2,3-tricarboxylic acid in the mitochondrion. (2S,3R)-3-Hydroxybutane-1,2,3-tricarboxylate hydro-lyase, encoded by KLMA_10153.
- 3 H+ + (2S,3R)-3-hydroxybutane-1,2,3-tricarboxylic acid -> H2O + (Z)-but-2-ene-1,2,3-tricarboxylate in the mitochondrion. (2S,3R)-3-Hydroxybutane-1,2,3-tricarboxylate hydro-lyase, encoded by KLMA_30312.
- H2O + (Z)-but-2-ene-1,2,3-tricarboxylate -> 3 H+ + (2S,3R)-3-hydroxybutane-1,2,3-tricarboxylic acid in the mitochondrion. (2S,3R)-3-Hydroxybutane-1,2,3-tricarboxylate hydro-lyase, encoded by KLMA_30312.
- CoA + [dihydrolipoyllysine-residue succinyltransferase] S-succinyldihydrolipoyllysine -> H+ + enzyme N6-(dihydrolipoyl)lysine + succinyl-CoA in the mitochondrion. succinyl-CoA:enzyme N6-(dihydrolipoyl)lysine S-succinyltransferase, encoded by KLMA_50493.
- H+ + acetaldehyde + NADPH -> NADP(+) + ethanol in the mitochondrion. Ethanol:NADP+ oxidoreductase, encoded by KLMA_40220.
- H+ + acetaldehyde + NADPH -> NADP(+) + ethanol in the mitochondrion. Ethanol:NADP+ oxidoreductase, encoded by KLMA_80306.
- H+ + acetaldehyde + NADPH -> NADP(+) + ethanol in the mitochondrion. Ethanol:NADP+ oxidoreductase, encoded by KLMA_20158.
- H+ + acetaldehyde + NADPH -> NADP(+) + ethanol in the mitochondrion. Ethanol:NADP+ oxidoreductase, encoded by KLMA_80339.
- H+ + acetaldehyde + NADPH -> NADP(+) + ethanol in the mitochondrion. Ethanol:NADP+ oxidoreductase, encoded by KLMA_60425.
- H+ + acetaldehyde + NADH -> NAD + ethanol in the mitochondrion. ethanol:NAD+ oxidoreductase, encoded by KLMA_40102.
- H+ + acetaldehyde + NADH -> NAD + ethanol in the mitochondrion. ethanol:NAD+ oxidoreductase, encoded by KLMA_40220.
- H+ + acetaldehyde + NADH -> NAD + ethanol in the mitochondrion. ethanol:NAD+ oxidoreductase, encoded by KLMA_80306.
- H+ + acetaldehyde + NADH -> NAD + ethanol in the mitochondrion. ethanol:NAD+ oxidoreductase, encoded by KLMA_20158.
- H+ + acetaldehyde + NADH -> NAD + ethanol in the mitochondrion. ethanol:NAD+ oxidoreductase, encoded by KLMA_20005.
- H+ + acetaldehyde + NADH -> NAD + ethanol in the mitochondrion. ethanol:NAD+ oxidoreductase, encoded by KLMA_50315.
- H+ + acetaldehyde + NADH -> NAD + ethanol in the mitochondrion. ethanol:NAD+ oxidoreductase, encoded by KLMA_40624.
- ubiquinone-6 + FADH2 -> H+ + ubiquinol-6 + FAD in the mitochondrion. Succinate:ubiquinone oxidoreductase, encoded by KLMA_80408 and KLMA_20466 and KLMA_50550 and KLMA_30124.
- H+ + ubiquinol-6 + FAD -> ubiquinone-6 + FADH2 in the mitochondrion. Succinate:ubiquinone oxidoreductase, encoded by KLMA_80408 and KLMA_20466 and KLMA_50550 and KLMA_30124.
- H2O + 6-O-phosphono-D-glucono-1,5-lactone -> H+ + 6-phospho-D-gluconate in the mitochondrion. 6-Phospho-D-glucono-1,5-lactone lactonohydrolase, encoded by KLMA_70192.
- H2O + 6-O-phosphono-D-glucono-1,5-lactone -> H+ + 6-phospho-D-gluconate in the mitochondrion. 6-Phospho-D-glucono-1,5-lactone lactonohydrolase, encoded by KLMA_10331.
- ATP + D-gluconic acid -> H+ + ADP + 6-phospho-D-gluconate in the cytoplasm. ATP:D-Gluconate 6-phosphotransferase, encoded by KLMA_60382.
- NADP(+) + 6-phospho-D-gluconate -> CO2 + NADPH + D-ribulose 5-phosphate in the cytoplasm. 6-phospho-D-gluconate:NADP+ 2-oxidoreductase (decarboxylating), encoded by KLMA_10468.
- D-ribulose 5-phosphate -> D-ribose 5-phosphate in the cytoplasm. D-ribose-5-phosphate aldose-ketose-isomerase, encoded by KLMA_80221.
- ATP + D-ribose 5-phosphate -> H+ + AMP + PRPP in the cytoplasm. ATP:D-ribose-5-phosphate diphosphotransferase, encoded by KLMA_40524.
- H2O + PRPP + L-glutamine -> diphosphate + 5-phosphoribosylamine + L-glutamate in the cytoplasm. 5-phosphoribosylamine:diphosphate phospho-alpha-D-ribosyltransferase (glutamate-amidating), encoded by KLMA_10505.
- ATP + L-glycine + 5-phosphoribosylamine -> H+ + ADP + phosphate + 5-phospho-ribosyl-glycineamide in the cytoplasm. 5-Phospho-D-ribosylamine:glycine ligase (ADP-forming), encoded by KLMA_30697.
- H+ + 5-phospho-ribosyl-glycineamide + 10-formyl-THF -> THF + 5-phosphoribosyl-N-formylglycineamide in the cytoplasm. 10-Formyltetrahydrofolate:5'-phosphoribosylglycinamide formyltransferase, encoded by KLMA_30697.
- ATP + H2O + L-glutamine + 5-phosphoribosyl-N-formylglycineamide -> H+ + ADP + phosphate + L-glutamate + 5-phosphoribosyl-N-formylglycineamidine in the cytoplasm. 5'-Phosphoribosylformylglycinamide:L-glutamine amido-ligase (ADP-forming), encoded by KLMA_50283.
- ATP + 5-phosphoribosyl-N-formylglycineamidine -> H+ + ADP + phosphate + 5-phosphoribosyl-5-aminoimidazole in the cytoplasm. 2-(Formamido)-N1-(5-phosphoribosyl)acetamidine cyclo-ligase (ADP-forming), encoded by KLMA_30697.
- CO2 + 5-phosphoribosyl-5-aminoimidazole -> 2 H+ + phosphoribosyl-carboxy-aminoimidazole in the cytoplasm. 1-(5-phospho-D-ribosyl)-5-amino-4-imidazolecarboxylate carboxy-lyase, encoded by KLMA_20598.
- ATP + L-aspartate + phosphoribosyl-carboxy-aminoimidazole -> H+ + ADP + phosphate + 5-phosphoribosyl-4-(N-succinocarboxamide)-5-aminoimidazole in the cytoplasm. 1-(5-Phosphoribosyl)-5-amino-4-carboxyimidazole:L-aspartate ligase (ADP-forming), encoded by KLMA_10189.
- 5-phosphoribosyl-4-(N-succinocarboxamide)-5-aminoimidazole -> fumarate + AICAR in the cytoplasm. 1-(5'-Phosphoribosyl)-5-amino-4-(N-succinocarboxamide)-imidazole AMP-lyase, encoded by KLMA_30075.
- diphosphate + AICAR -> PRPP + 5-amino-4-imidazolecarboxyamide in the cytoplasm. 1-(5'-Phosphoribosyl)-5-amino-4-imidazolecarboxamide:pyrophosphate phosphoribosyltransferase, encoded by KLMA_40587.
- PRPP + orotate -> diphosphate + orotidine 5-(dihydrogen phosphate) in the cytoplasm. Orotidine-5'-phosphate:diphosphate phospho-alpha-D-ribosyl-transferase, encoded by KLMA_10731.
- H+ + orotidine 5-(dihydrogen phosphate) -> CO2 + UMP in the cytoplasm. orotidine-5'-phosphate carboxy-lyase (UMP-forming), encoded by KLMA_10731.
- ATP + UMP -> ADP + UDP in the cytoplasm. ATP:UMP phosphotransferase, encoded by KLMA_40365.
- H2O + UMP -> phosphate + uridine in the cytoplasm. Uridine 5'-monophosphate phosphohydrolase, encoded by KLMA_30643.
- ATP + uridine -> H+ + ADP + UMP in the cytoplasm. ATP:uridine 5'-phosphotransferase, encoded by KLMA_50229.
- H2O + UMP -> phosphate + uridine in the cytoplasm. Uridine 5'-monophosphate phosphohydrolase, encoded by KLMA_30679.
- ATP + uridine -> H+ + ADP + UMP in the cytoplasm. ATP:uridine 5'-phosphotransferase, encoded by KLMA_60464.
- diphosphate + UMP -> PRPP + uracil in the cytoplasm. UMP:diphosphate phospho-alpha-D-ribosyltransferase, encoded by KLMA_10735.
- PRPP + orotate -> diphosphate + orotidine 5-(dihydrogen phosphate) in the cytoplasm. Orotidine-5'-phosphate:diphosphate phospho-alpha-D-ribosyl-transferase, encoded by KLMA_10587.
- diphosphate + orotidine 5-(dihydrogen phosphate) -> PRPP + orotate in the cytoplasm. Orotidine-5'-phosphate:diphosphate phospho-alpha-D-ribosyl-transferase, encoded by KLMA_10731.
- succinate + orotate -> fumarate + (S)-dihydroorotate in the cytoplasm. (S)-Dihydroorotate:oxygen oxidoreductase, encoded by KLMA_10832.
- fumarate + (S)-dihydroorotate -> succinate + orotate in the cytoplasm. (S)-Dihydroorotate:oxygen oxidoreductase, encoded by KLMA_10832.
- succinate + orotate -> fumarate + (S)-dihydroorotate in the cytoplasm. (S)-Dihydroorotate:oxygen oxidoreductase, encoded by KLMA_30480.
- fumarate + (S)-dihydroorotate -> succinate + orotate in the cytoplasm. (S)-Dihydroorotate:oxygen oxidoreductase, encoded by KLMA_30480.
- H+ + ammonium + succinate + 2-oxobutanoate -> H2O + O-succinyl-L-homoserine in the cytoplasm. O-Succinyl-L-homoserine succinate-lyase (deaminating; 2-oxobutanoate-forming), encoded by KLMA_80406.
- H2O + O-succinyl-L-homoserine -> H+ + ammonium + succinate + 2-oxobutanoate in the cytoplasm. O-Succinyl-L-homoserine succinate-lyase (deaminating; 2-oxobutanoate-forming), encoded by KLMA_80406.
- H+ + ammonium + succinate + 2-oxobutanoate -> H2O + O-succinyl-L-homoserine in the cytoplasm. O-Succinyl-L-homoserine succinate-lyase (deaminating; 2-oxobutanoate-forming), encoded by KLMA_40510.
- H2O + O-succinyl-L-homoserine -> H+ + ammonium + succinate + 2-oxobutanoate in the cytoplasm. O-Succinyl-L-homoserine succinate-lyase (deaminating; 2-oxobutanoate-forming), encoded by KLMA_40510.
- CO2 + NADH + 2-oxobutanoate -> NAD + D-erythro-3-methylmalate in the cytoplasm. (2R,3S)-3-methylmalate:NAD+ oxidoreductase, encoded by KLMA_20483.
- ammonium + 2-oxobutanoate -> H+ + H2O + 2-aminobut-2-enoate in the cytoplasm. 2-Aminobut-2-enoate aminohydrolase (spontaneous), encoded by KLMA_20354.
- H+ + H2O + 2-aminobut-2-enoate -> ammonium + 2-oxobutanoate in the cytoplasm. 2-Aminobut-2-enoate aminohydrolase (spontaneous), encoded by KLMA_20354.
- ammonium + 2-oxobutanoate -> H+ + H2O + 2-aminobut-2-enoate in the cytoplasm. 2-Aminobut-2-enoate aminohydrolase (spontaneous), encoded by KLMA_80406.
- H+ + H2O + 2-aminobut-2-enoate -> ammonium + 2-oxobutanoate in the cytoplasm. 2-Aminobut-2-enoate aminohydrolase (spontaneous), encoded by KLMA_80406.
- hydrogen sulfide + O-succinyl-L-homoserine -> succinate + L-homocysteine in the cytoplasm. O4-succinyl-L-homoserine:hydrogen sulfide S-(3-amino-3-carboxypropyl)transferase;, encoded by KLMA_40510.
- pyruvate + ammonium + L-homocysteine -> H2O + cystathionine in the cytoplasm. Cystathionine L-homocysteine-lyase (deaminating), encoded by KLMA_30325.
- H2O + cystathionine -> pyruvate + ammonium + L-homocysteine in the cytoplasm. Cystathionine L-homocysteine-lyase (deaminating), encoded by KLMA_30325.
- L-homocysteine + L-serine -> H2O + L-cystathionine in the cytoplasm. L-serine hydro-lyase (adding homocysteine; L-cystathionine-forming), encoded by KLMA_20288.
- H2O + L-cystathionine -> ammonium + 2-oxobutanoate + L-cysteine in the cytoplasm. L-cystathionine cysteine-lyase (deaminating; 2-oxobutanoate-forming), encoded by KLMA_20354.
- H2O + L-cysteine -> H+ + pyruvate + ammonium + hydrogen sulfide in the cytoplasm. L-Cysteine hydrogen-sulfide-lyase (deaminating; pyruvate-forming), encoded by KLMA_20354.
- H+ + pyruvate + ammonium + hydrogen sulfide -> H2O + L-cysteine in the cytoplasm. L-Cysteine hydrogen-sulfide-lyase (deaminating; pyruvate-forming), encoded by KLMA_20354.
- H2O + L-cysteine -> H+ + pyruvate + ammonium + hydrogen sulfide in the cytoplasm. L-Cysteine hydrogen-sulfide-lyase (deaminating; pyruvate-forming), encoded by KLMA_80406.
- H+ + pyruvate + ammonium + hydrogen sulfide -> H2O + L-cysteine in the cytoplasm. L-Cysteine hydrogen-sulfide-lyase (deaminating; pyruvate-forming), encoded by KLMA_80406.
- H2O + L-cysteine -> H+ + pyruvate + ammonium + hydrogen sulfide in the cytoplasm. L-Cysteine hydrogen-sulfide-lyase (deaminating; pyruvate-forming), encoded by KLMA_30325.
- H+ + pyruvate + ammonium + hydrogen sulfide -> H2O + L-cysteine in the cytoplasm. L-Cysteine hydrogen-sulfide-lyase (deaminating; pyruvate-forming), encoded by KLMA_30325.
- 2-oxoglutarate + L-cysteine -> L-glutamate + mercaptopyruvate in the cytoplasm. L-Cysteine:2-oxoglutarate aminotransferase, encoded by KLMA_20153.
- H2O + NADP(+) + L-glutamate -> H+ + NADPH + 2-oxoglutarate + ammonium in the cytoplasm. L-Glutamate:NADP+ oxidoreductase (deaminating), encoded by KLMA_50019.
- 2 H+ + NADPH + 2-oxoglutarate -> H2O + NADP(+) + 2,5-dioxopentanoate in the cytoplasm. 2,5-dioxopentanoate:NADP+ 5-oxidoreductase, encoded by KLMA_20673.
- H2O + acetaldehyde + NADP(+) -> 2 H+ + acetate + NADPH in the cytoplasm. Acetaldehyde:NADP+ oxidoreductase, encoded by KLMA_20673.
- ATP + acetate + CoA -> acetyl-CoA + AMP + diphosphate in the cytoplasm. Acetate:CoA ligase (AMP-forming), encoded by KLMA_30602.
- acetyl-CoA + ethanol -> CoA + ethyl acetate in the cytoplasm. alcohol acetyltransferase (ethanol), encoded by KLMA_30203.
- H2O + ethyl acetate -> H+ + acetate + ethanol in the cytoplasm. ethyl acetate-hydrolyzing esterase, encoded by KLMA_20604.
- ATP + acetate + CoA -> acetyl-CoA + AMP + diphosphate in the cytoplasm. Acetate:CoA ligase (AMP-forming), encoded by KLMA_50533.
- acetyl-CoA + oxaloacetate + H2O -> H+ + CoA + citrate in the cytoplasm. acetyl-CoA:oxaloacetate C-acetyltransferase (thioester-hydrolysing), encoded by KLMA_20105.
- acetyl-CoA + oxaloacetate + H2O -> H+ + CoA + citrate in the cytoplasm. acetyl-CoA:oxaloacetate C-acetyltransferase (thioester-hydrolysing), encoded by KLMA_70444.
- acetyl-CoA + alpha-D-glucosamine 6-phosphate -> 2 H+ + CoA + N-acetyl-D-glucosamine 6-phosphate in the cytoplasm. acetyl-CoA:D-glucosamine-6-phosphate N-acetyltransferase, encoded by KLMA_20768.
- 2 H+ + N-acetyl-D-glucosamine 6-phosphate -> N-acetyl-alpha-D-glucosamine 1-phosphate in the cytoplasm. N-Acetyl-D-glucosamine 1-phosphate 1,6-phosphomutase, encoded by KLMA_80026.
- UTP + N-acetyl-alpha-D-glucosamine 1-phosphate -> H+ + diphosphate + UDP-N-acetyl-alpha-D-glucosamine in the cytoplasm. UTP:N-acetyl-alpha-D-glucosamine-1-phosphate uridylyltransferase, encoded by KLMA_20643.
- UDP-N-acetyl-alpha-D-glucosamine -> UDP-N-acetyl-D-galactosamine in the cytoplasm. UDP-N-acetyl-D-glucosamine 4-epimerase, encoded by KLMA_20332.
- UDP-N-acetyl-D-galactosamine -> UDP-N-acetyl-alpha-D-glucosamine in the cytoplasm. UDP-N-acetyl-D-glucosamine 4-epimerase, encoded by KLMA_20332.
- UDP-N-acetyl-alpha-D-glucosamine -> H+ + UDP + chitin in the cytoplasm. UDP-N-acetyl-alpha-D-glucosamine[c] => chitin[c]+UDP[c], encoded by KLMA_40217.
- H2O + chitin -> N-acetyl-D-glucosamine in the cytoplasm. chitin[c]+H2O[c]<=>N-acetyl-D-glucosamine[c], encoded by KLMA_10216.
- N-acetyl-D-glucosamine -> H2O + chitin in the cytoplasm. chitin[c]+H2O[c]<=>N-acetyl-D-glucosamine[c], encoded by KLMA_10216.
- H2O + chitin -> N-acetyl-D-glucosamine in the cytoplasm. chitin[c]+H2O[c]<=>N-acetyl-D-glucosamine[c], encoded by KLMA_20612.
- N-acetyl-D-glucosamine -> H2O + chitin in the cytoplasm. chitin[c]+H2O[c]<=>N-acetyl-D-glucosamine[c], encoded by KLMA_20612.
- 1.5925 mannan + 1.274 amylose + 0.05749 trehalose + 3.0444 (1->3)-beta-D-glucan + 0.14061 chitin -> carbohydrate in the cytoplasm. carbohydrate pseudoreaction, no gene assigned.
- UDP-N-acetyl-alpha-D-glucosamine -> H+ + UDP + chitin in the cytoplasm. UDP-N-acetyl-alpha-D-glucosamine[c] => chitin[c]+UDP[c], encoded by KLMA_10658.
- UDP-N-acetyl-alpha-D-glucosamine -> H+ + UDP + chitin in the cytoplasm. UDP-N-acetyl-alpha-D-glucosamine[c] => chitin[c]+UDP[c], encoded by KLMA_10656.
- UDP-N-acetyl-alpha-D-glucosamine + dolichyl phosphate -> UMP + G00001 in the cytoplasm. UDP-N-acetyl-D-glucosamine:dolichyl-phosphate N-acetyl-D-glucosamine phosphotransferase, encoded by KLMA_20405.
- UMP + G00001 -> UDP-N-acetyl-alpha-D-glucosamine + dolichyl phosphate in the cytoplasm. UDP-N-acetyl-D-glucosamine:dolichyl-phosphate N-acetyl-D-glucosamine phosphotransferase, encoded by KLMA_20405.
- UDP-D-glucose + dolichyl phosphate -> UDP + dolichyl beta-D-glucosyl phosphate in the cytoplasm. UDPglucose:dolichyl-phosphate beta-D-glucosyltransferase, encoded by KLMA_70223.
- GDP-alpha-D-mannose + dolichyl phosphate -> GDP + dolichyl D-mannosyl phosphate in the cytoplasm. GDPmannose:dolichyl-phosphate O-beta-D-mannosyltransferase, encoded by KLMA_40471.
- dolichyl D-mannosyl phosphate -> H+ + mannan + dolichyl phosphate in the cytoplasm. dolichyl D-mannosyl phosphate[c]<=>dolichyl phosphate[c]+mannan[c], encoded by KLMA_20657.
- H+ + mannan + dolichyl phosphate -> dolichyl D-mannosyl phosphate in the cytoplasm. dolichyl D-mannosyl phosphate[c]<=>dolichyl phosphate[c]+mannan[c], encoded by KLMA_20657.
- dolichyl D-mannosyl phosphate -> H+ + mannan + dolichyl phosphate in the cytoplasm. dolichyl D-mannosyl phosphate[c]<=>dolichyl phosphate[c]+mannan[c], encoded by KLMA_30233.
- H+ + mannan + dolichyl phosphate -> dolichyl D-mannosyl phosphate in the cytoplasm. dolichyl D-mannosyl phosphate[c]<=>dolichyl phosphate[c]+mannan[c], encoded by KLMA_30233.
- dolichyl D-mannosyl phosphate -> H+ + mannan + dolichyl phosphate in the cytoplasm. dolichyl D-mannosyl phosphate[c]<=>dolichyl phosphate[c]+mannan[c], encoded by KLMA_40486.
- H+ + mannan + dolichyl phosphate -> dolichyl D-mannosyl phosphate in the cytoplasm. dolichyl D-mannosyl phosphate[c]<=>dolichyl phosphate[c]+mannan[c], encoded by KLMA_40486.
- dolichyl D-mannosyl phosphate -> H+ + mannan + dolichyl phosphate in the cytoplasm. dolichyl D-mannosyl phosphate[c]<=>dolichyl phosphate[c]+mannan[c], encoded by KLMA_40257.
- H+ + mannan + dolichyl phosphate -> dolichyl D-mannosyl phosphate in the cytoplasm. dolichyl D-mannosyl phosphate[c]<=>dolichyl phosphate[c]+mannan[c], encoded by KLMA_40257.
- dolichyl D-mannosyl phosphate -> H+ + mannan + dolichyl phosphate in the cytoplasm. dolichyl D-mannosyl phosphate[c]<=>dolichyl phosphate[c]+mannan[c], encoded by KLMA_30539.
- H+ + mannan + dolichyl phosphate -> dolichyl D-mannosyl phosphate in the cytoplasm. dolichyl D-mannosyl phosphate[c]<=>dolichyl phosphate[c]+mannan[c], encoded by KLMA_30539.
- UDP-N-acetyl-alpha-D-glucosamine + dolichyl phosphate -> UMP + N-acetyl-D-diglucosaminyldiphosphodolichol in the cytoplasm. UDP-N-acetyl-glucosamine-1-P transferase, no gene assigned.
- 0.92808 AMP + 0.58651 CMP + 0.64069 GMP + 0.78947 UMP -> RNA in the cytoplasm. RNA pseudoreaction, no gene assigned.
- UDP-N-acetyl-alpha-D-glucosamine + N-acetyl-D-diglucosaminyldiphosphodolichol -> UDP + N,N-diacetylchitobiosyldiphosphodolichol in the cytoplasm. UDP-GlcNAc transferase, no gene assigned.
- GDP-alpha-D-mannose + N,N-diacetylchitobiosyldiphosphodolichol -> GDP + alpha-D-mannosyldiacetylchitobiosyldiphosphodolichol in the cytoplasm. Mannosyltransferase, no gene assigned.
- GDP-alpha-D-mannose + alpha-D-mannosyldiacetylchitobiosyldiphosphodolichol -> GDP + Mannose(2)GlucoseNAc(2)-PP-dolichol in the cytoplasm. alpha-1,3-mannosyltransferase, no gene assigned.
- GDP-alpha-D-mannose + Mannose(2)GlucoseNAc(2)-PP-dolichol -> GDP + Mannose(3)GlucoseNAc(2)-PP-dolichol in the cytoplasm. alpha-1,6-mannosyltransferase, no gene assigned.
- GDP-alpha-D-mannose + Mannose(3)GlucoseNAc(2)-PP-dolichol -> GDP + Mannose(4)GlucoseNAc(2)-PP-dolichol in the cytoplasm. alpha-1,2-mannosyltransferase, no gene assigned.
- GDP-alpha-D-mannose + Mannose(4)GlucoseNAc(2)-PP-dolichol -> GDP + Mannose(5)GlucoseNAc(2)-PP-dolichol in the cytoplasm. alpha-1,2-mannosyltransferase, no gene assigned.
- H+ + GDP + mannan -> GDP-alpha-D-mannose in the cytoplasm. GDP-alpha-D-mannose[c]<=>GDP[c]+mannan[c], encoded by KLMA_10707.
- GDP-alpha-D-mannose -> H+ + GDP + mannan in the cytoplasm. GDP-alpha-D-mannose[c]<=>GDP[c]+mannan[c], encoded by KLMA_10707.
- H+ + GDP + mannan -> GDP-alpha-D-mannose in the cytoplasm. GDP-alpha-D-mannose[c]<=>GDP[c]+mannan[c], encoded by KLMA_80049.
- GDP-alpha-D-mannose -> H+ + GDP + mannan in the cytoplasm. GDP-alpha-D-mannose[c]<=>GDP[c]+mannan[c], encoded by KLMA_80049.
- mannan + G10614 -> G10620 + G10737 in the cytoplasm. G10614[c]+mannan[c]<=>G10620[c]+G10737[c], encoded by KLMA_70427.
- G00003 + G10620 -> G00002 + G10614 in the cytoplasm. G00002[c]+G10614[c]<=>G00003[c]+G10620[c], encoded by KLMA_80292.
- G00002 + G10619 -> G00001 + G10610 in the cytoplasm. G00001[c]+G10610[c]<=>G00002[c]+G10619[c], encoded by KLMA_40126 and KLMA_50144.
- G00001 + G10610 -> G00002 + G10619 in the cytoplasm. G00001[c]+G10610[c]<=>G00002[c]+G10619[c], encoded by KLMA_40126 and KLMA_50144.
- G00002 + G10614 -> G00003 + G10620 in the cytoplasm. G00002[c]+G10614[c]<=>G00003[c]+G10620[c], encoded by KLMA_80292.
- G00003 + G10614 -> G10620 + G00004 in the cytoplasm. G00003[c]+G10614[c]<=>G00004[c]+G10620[c], encoded by KLMA_40539.
- G10620 + G00004 -> G00003 + G10614 in the cytoplasm. G00003[c]+G10614[c]<=>G00004[c]+G10620[c], encoded by KLMA_40539.
- G10614 + G00005 -> G10620 + G10526 in the cytoplasm. GDP-mannose:glycolipid 1,2-alpha-D-mannosyltransferase, encoded by KLMA_80151.
- G10620 + G10526 -> G10614 + G00005 in the cytoplasm. GDP-mannose:glycolipid 1,2-alpha-D-mannosyltransferase, encoded by KLMA_80151.
- G10620 + G00005 -> G10614 + G00004 in the cytoplasm. G00004[c]+G10614[c]<=>G00005[c]+G10620[c], encoded by KLMA_40539.
- G10614 + G00004 -> G10620 + G00005 in the cytoplasm. G00004[c]+G10614[c]<=>G00005[c]+G10620[c], encoded by KLMA_40539.
- G10620 + G00006 -> G10614 + G10526 in the cytoplasm. GDP-mannose:glycolipid 1,2-alpha-D-mannosyltransferase, encoded by KLMA_80151.
- G10614 + G10526 -> G10620 + G00006 in the cytoplasm. GDP-mannose:glycolipid 1,2-alpha-D-mannosyltransferase, encoded by KLMA_80151.
- G00006 + G10617 -> G10622 + G10595 in the cytoplasm. G00006[c]+G10617[c]<=>G10595[c]+G10622[c], encoded by KLMA_80379.
- G10622 + G10595 -> G00006 + G10617 in the cytoplasm. G00006[c]+G10617[c]<=>G10595[c]+G10622[c], encoded by KLMA_80379.
- G10595 + G10617 -> G10622 + G10596 in the cytoplasm. G10595[c]+G10617[c]<=>G10596[c]+G10622[c], encoded by KLMA_50609.
- G10622 + G10596 -> G10595 + G10617 in the cytoplasm. G10595[c]+G10617[c]<=>G10596[c]+G10622[c], encoded by KLMA_50609.
- G10617 + G10596 -> G10622 + G10597 in the cytoplasm. G10596[c]+G10617[c]<=>G10597[c]+G10622[c], encoded by KLMA_70199.
- G10622 + G10597 -> G10617 + G10596 in the cytoplasm. G10596[c]+G10617[c]<=>G10597[c]+G10622[c], encoded by KLMA_70199.
- G10617 + G10597 -> G00007 + G10622 in the cytoplasm. G10597[c]+G10617[c]<=>G00007[c]+G10622[c], encoded by KLMA_50609.
- G00007 + G10618 -> G10598 + G10622 in the cytoplasm. G00007[c]+G10618[c]<=>G10598[c]+G10622[c], encoded by KLMA_80037.
- G10598 + G10622 -> G00007 + G10618 in the cytoplasm. G00007[c]+G10618[c]<=>G10598[c]+G10622[c], encoded by KLMA_80037.
- G00007 + G10622 -> G10617 + G10597 in the cytoplasm. G10597[c]+G10617[c]<=>G00007[c]+G10622[c], encoded by KLMA_50609.
- G10617 + 6-(alpha-D-glucosaminyl)-O-acyl-1-phosphatidyl-1D-myo-inositol -> G10622 + 6-O-[alpha-D-mannosyl-(1->4)-alpha-D-glucosaminyl]-O-acyl-1-phosphatidyl-1D-myo-inositol in the cytoplasm. 6-(alpha-D-glucosaminyl)-O-acyl-1-phosphatidyl-1D-myo-inositol[c]+G10617[c]=>6-O-[alpha-D-mannosyl-(1->4)-alpha-D-glucosaminyl]-O-acyl-1-phosphatidyl-1D-myo-inositol[c]+G10622[c], encoded by KLMA_20687.
- G10622 + G10599 -> G10598 + G10618 in the cytoplasm. G10598[c]+G10618[c]<=>G10599[c]+G10622[c], encoded by KLMA_30269.
- G10598 + G10618 -> G10622 + G10599 in the cytoplasm. G10598[c]+G10618[c]<=>G10599[c]+G10622[c], encoded by KLMA_30269.
- G10618 + G10599 -> G10622 + G00008 in the cytoplasm. G10599[c]+G10618[c]<=>G00008[c]+G10622[c], encoded by KLMA_60055.